Reactions with no subsystem in an organism or community that the file does not name (part 3 of 5)
Subsystem of model_updatedBiggDatabase (BioSystemsUM/bit-analysis), a genome-scale metabolic model of an organism or community that the file does not name. It holds 690 reactions and 254 genes.

reaction | equation | compartment | EC | gene rule | PMID
3sala c+akg c→glu L c+3snpyr c | akg c 2-Oxoglutarate + 3sala c 3-Sulfino-L-alanine -> 3snpyr c 3-Sulfinopyruvate + glu L c L-Glutamate | cytosol | - | WP_011680586 or WP_014621227 or WP_014621460 or WP_011226456 or WP_014621827 | -
glu D c⇌glu L c | glu D c D-Glutamate <-> glu L c L-Glutamate | cytosol | 5.1.1.3 | WP_002949483 | -
glu L c+h2o c+nadp c⇌akg c+h c+nadph c+nh4 c | glu L c L-Glutamate + nadp c Nicotinamide adenine dinucleotide phosphate + h2o c H2O H2O <-> akg c 2-Oxoglutarate + h c H+ + nadph c Nicotinamide adenine dinucleotide phosphate - reduced + nh4 c Ammonium | cytosol | 1.4.1.13, 1.4.1.3, 1.4.1.4 | WP_011680803 | -
akg c+sucorn c→glu L c+sucgsa c | akg c 2-Oxoglutarate + sucorn c N2-Succinyl-L-ornithine -> glu L c L-Glutamate + sucgsa c N2-Succinyl-L-glutamate 5-semialdehyde | cytosol | 2.6.1.81 | WP_011680827 | -
accoa c+glu L c→acglu c+coa c+h c | accoa c Acetyl-CoA + glu L c L-Glutamate -> acglu c N-Acetyl-L-glutamate + h c H+ + coa c Coenzyme A | cytosol | 2.3.1.1 | WP_014621229 | -
acglu c+atp c→acg5p c+adp c | acglu c N-Acetyl-L-glutamate + atp c ATP C10H12N5O13P3 -> adp c ADP C10H12N5O10P2 + acg5p c N-Acetyl-L-glutamyl 5-phosphate | cytosol | 2.7.2.8 | WP_014608052 | -
acg5sa c+nadp c+pi c⇌acg5p c+h c+nadph c | pi c Phosphate + nadp c Nicotinamide adenine dinucleotide phosphate + acg5sa c N-Acetyl-L-glutamate 5-semialdehyde <-> acg5p c N-Acetyl-L-glutamyl 5-phosphate + h c H+ + nadph c Nicotinamide adenine dinucleotide phosphate - reduced | cytosol | 1.2.1.38 | WP_014621228 | -
atp c+btn c+h c→ppi c+btamp c | h c H+ + btn c Biotin + atp c ATP C10H12N5O13P3 -> btamp c Biotinyl 5 AMP C20H27N7O9PS + ppi c Diphosphate | cytosol | 6.3.4.9, 6.3.4.11, 6.3.4.10, 6.3.4.15, 6.2.1.11 | WP_011681223 | -
asp L c+h c→ala B c+co2 c | h c H+ + asp L c L-Aspartate -> ala B c Beta-Alanine + co2 c CO2 CO2 | cytosol | 4.1.1.15, 4.1.1.11 | - | -
akg c+ala B c⇌glu L c+octdp c | akg c 2-Oxoglutarate + ala B c Beta-Alanine <-> glu L c L-Glutamate + octdp c All-trans-Octaprenyl diphosphate | cytosol | - | - | -
acorn c+akg c⇌acg5sa c+glu L c | akg c 2-Oxoglutarate + acorn c N2-Acetyl-L-ornithine <-> glu L c L-Glutamate + acg5sa c N-Acetyl-L-glutamate 5-semialdehyde | cytosol | 2.6.1.11 | WP_011680827 | -
atp c+glu L c+thf c⇌adp c+h c+pi c+thfglu c | glu L c L-Glutamate + thf c 5,6,7,8-Tetrahydrofolate + atp c ATP C10H12N5O13P3 <-> pi c Phosphate + adp c ADP C10H12N5O10P2 + h c H+ + thfglu c Tetrahydrofolyl Glu 2 C24H27N8O9 | cytosol | 6.3.2.17 | WP_014621855 or WP_014608016 | -
h c+5dpmev c→co2 c+m3hdp c | h c H+ + 5dpmev c R 5 Diphosphomevalonate C6H10O10P2 -> co2 c CO2 CO2 + m3hdp c Methyl-3-hydroxyl diphosphate | cytosol | - | - | -
h c+mthgxl c+nadph c→acetol c+nadp c | mthgxl c Methylglyoxal + h c H+ + nadph c Nicotinamide adenine dinucleotide phosphate - reduced -> nadp c Nicotinamide adenine dinucleotide phosphate + acetol c Acetol cytosol | cytosol | - | WP_011681258 or WP_014621399 or WP_002949780 | -
nadp c+sbt6p c→h c+nadph c+srb1p c | nadp c Nicotinamide adenine dinucleotide phosphate + sbt6p c D-Sorbitol 6-phosphate -> h c H+ + nadph c Nicotinamide adenine dinucleotide phosphate - reduced + srb1p_c_Sorbose 1-phosphate | cytosol | - | WP_011681258 or WP_014621399 or WP_002949780 | -
h c+ipdp c+nadph c+f420 2 c→dmpp c+nadp c+f420 2h2 c | h c H+ + nadph c Nicotinamide adenine dinucleotide phosphate - reduced + ipdp c Isopentenyl diphosphate + f420 2 c Coenzyme ferredoxin 420-2 (oxidized) -> nadp c Nicotinamide adenine dinucleotide phosphate + dmpp c Dimethylallyl diphosphate + f420 2h2 c Coenzyme ferredoxin 420-2 (reduced) | cytosol | - | WP_011680889 | -
f420 2h2 c+h2mpt c→f420 2 c+h4mpt c | h2mpt c 7,8-dihydromethanopterin + f420 2h2 c Coenzyme ferredoxin 420-2 (reduced) -> h4mpt c 5,6,7,8-tetrahydromethanopterin + f420 2 c Coenzyme ferredoxin 420-2 (oxidized) | cytosol | - | - | -
dhor S c+f420 2 c⇌orot c+f420 2h2 c | dhor S c (S)-Dihydroorotate + f420 2 c Coenzyme ferredoxin 420-2 (oxidized) <-> orot c Orotate C5H3N2O4 + f420 2h2 c Coenzyme ferredoxin 420-2 (reduced) | cytosol | - | WP_014608411 or WP_014621544 | -
f420 2h2 c+dhrfap c→f420 2 c+dhadrp c | dhrfap c 7,8-dihydropterin-6-ylmethyl-4-(B-D-ribofuranosyl) aminobenzene 5'-phosphate + f420 2h2 c Coenzyme ferredoxin 420-2 (reduced) -> dhadrp c 7,8-dihydropterin-6-ylmethyl-1-(4-aminophenyl)-1-deoxy-D-ribitol 5'-phosphate + f420 2 c Coenzyme ferredoxin 420-2 (oxidized) | cytosol | - | - | -
h2o c+dhadrp c→pi c+dhadr c | dhadrp c 7,8-dihydropterin-6-ylmethyl-1-(4-aminophenyl)-1-deoxy-D-ribitol 5'-phosphate + h2o c H2O H2O -> pi c Phosphate + dhadr c 7,8-dihydropterin-6-ylmethyl-1-(4-aminophenyl)-1-deoxy-D-ribitol | cytosol | - | - | -
prpp c+dhadr c→ppi c+dhadrpr c | prpp c 5-Phospho-alpha-D-ribose 1-diphosphate + dhadr c 7,8-dihydropterin-6-ylmethyl-1-(4-aminophenyl)-1-deoxy-D-ribitol -> ppi c Diphosphate + dhadrpr c 7,8-dihydropterin-6-ylmethyl-1-(4-aminophenyl)-1-deoxy-5-[1-A-D-ribofuranosyl 5'-phosphate]-D-ribitol | cytosol | - | - | -
atp c+dhadrpr c→adp c+dhadrdpr c | dhadrpr c 7,8-dihydropterin-6-ylmethyl-1-(4-aminophenyl)-1-deoxy-5-[1-A-D-ribofuranosyl 5'-phosphate]-D-ribitol + atp c ATP C10H12N5O13P3 -> adp c ADP C10H12N5O10P2 + dhadrdpr c 7,8-dihydropterin-6-ylmethyl-1-(4-aminophenyl)-1-deoxy-5-[1-A-D-ribofuranosyl 5'-diphosphate]-D-ribitol | cytosol | - | - | -
atp c+dhadrdpr c→adp c+dhadrtpr c | dhadrdpr c 7,8-dihydropterin-6-ylmethyl-1-(4-aminophenyl)-1-deoxy-5-[1-A-D-ribofuranosyl 5'-diphosphate]-D-ribitol + atp c ATP C10H12N5O13P3 -> adp c ADP C10H12N5O10P2 + dhadrtpr c 7,8-dihydropterin-6-ylmethyl-1-(4-aminophenyl)-1-deoxy-5-[1-A-D-ribofuranosyl 5'-triphosphate]-D-ribitol | cytosol | - | - | -
S2hglut c+dhadrtpr c→ppi c+dmh2mpt c | dhadrtpr c 7,8-dihydropterin-6-ylmethyl-1-(4-aminophenyl)-1-deoxy-5-[1-A-D-ribofuranosyl 5'-triphosphate]-D-ribitol + S2hglut c (S)-2-Hydroxyglutarate -> dmh2mpt c Didemethylated 7,8-dihydromethanopterin + ppi c Diphosphate | cytosol | - | - | -
amet c+dmh2mpt c→ahcys c+h c+mmh2mpt c | dmh2mpt c Didemethylated 7,8-dihydromethanopterin + amet c S-Adenosyl-L-methionine -> ahcys c S-Adenosyl-L-homocysteine + h c H+ + mmh2mpt c Monomethylated 7,8-dihydromethanoterin | cytosol | - | - | -
ahcys c+h2o c→ade c+rhcys c | ahcys c S-Adenosyl-L-homocysteine + h2o c H2O H2O -> ade c Adenine + rhcys c S-Ribosyl-L-homocysteine | cytosol | 3.2.2.9 | WP_014621328 | -
ade c+prpp c→amp c+ppi c | ade c Adenine + prpp c 5-Phospho-alpha-D-ribose 1-diphosphate -> amp c AMP C10H12N5O7P + ppi c Diphosphate | cytosol | 2.4.2.7, 2.4.2.8 | WP_002947203 or WP_002948598 | -
adn c+pi c⇌ade c+r1p c | pi c Phosphate + adn c Adenosine <-> ade c Adenine + r1p c Alpha-D-Ribose 1-phosphate | cytosol | 2.4.2.1 | WP_011681179 | -
r1p c⇌r5p c | r1p c Alpha-D-Ribose 1-phosphate <-> r5p c Alpha-D-Ribose 5-phosphate | cytosol | 5.4.2.7, 5.4.2.2 | WP_011226155 or WP_014727445 | -
r5p c⇌ru5p D c | r5p c Alpha-D-Ribose 5-phosphate <-> ru5p D c D-Ribulose 5-phosphate | cytosol | 5.3.1.6 | WP_002950867 | -
ru5p D c⇌xu5p D c | ru5p D c D-Ribulose 5-phosphate <-> xu5p D c D-Xylulose 5-phosphate | cytosol | 5.1.3.1 | WP_002946609 | -
rhcys c→dhptd c+hcys L c | rhcys c S-Ribosyl-L-homocysteine -> hcys L c L-Homocysteine + dhptd c 4,5-dihydroxy-2,3-pentanedione | cytosol | 4.4.1.21 | WP_002885585 | -
dhptd c→mdhdhf c | dhptd c 4,5-dihydroxy-2,3-pentanedione -> mdhdhf c (2R,4S)-2-methyl-2,4-dihydroxydihydrofuran-3-one | cytosol | - | - | -
h2o c+mdhdhf c→mththf c | mdhdhf c (2R,4S)-2-methyl-2,4-dihydroxydihydrofuran-3-one + h2o c H2O H2O -> mththf c (2R,4S)-2-methyl-2,3,3,4-tetrahydroxytetrahydrofuran | cytosol | - | - | -
h c+hcys L c+mhpglu c⇌met L c+hpglu c | h c H+ + hcys L c L-Homocysteine + mhpglu_c_5 Methyltetrahydropteroyltri L glutamate C25H36N8O12 <-> hpglu_c_Tetrahydropteroyltri L glutamate C24H34N8O12 + met L c L-Methionine | cytosol | - | WP_014621428 or WP_014621426 | -
atp c+h2o c+met L c→amet c+pi c+ppi c | met L c L-Methionine + atp c ATP C10H12N5O13P3 + h2o c H2O H2O -> pi c Phosphate + ppi c Diphosphate + amet c S-Adenosyl-L-methionine | cytosol | 2.5.1.6 | WP_014621682 | -
amet c+C02442 c⇌ahcys c+C06199 c | amet c S-Adenosyl-L-methionine + C02442 c N-methyltyraminium <-> ahcys c S-Adenosyl-L-homocysteine + C06199 c Hordenine | cytosol | - | WP_011680907 | -
ahcys c+h c+mhpglu c→amet c+hpglu c | ahcys c S-Adenosyl-L-homocysteine + h c H+ + mhpglu_c_5 Methyltetrahydropteroyltri L glutamate C25H36N8O12 -> hpglu_c_Tetrahydropteroyltri L glutamate C24H34N8O12 + amet c S-Adenosyl-L-methionine | cytosol | - | - | -
amet c+his L c→ahcys c+h c+NPmehis c | his L c L-Histidine + amet c S-Adenosyl-L-methionine -> ahcys c S-Adenosyl-L-homocysteine + h c H+ + NPmehis_c_N pai Methyl L histidine C7H11N3O2 | cytosol | - | WP_011680907 | -
23dhdp c+h c+nadph c→nadp c+thdp c | 23dhdp c 2,3-Dihydrodipicolinate + h c H+ + nadph c Nicotinamide adenine dinucleotide phosphate - reduced -> thdp c 2,3,4,5-Tetrahydrodipicolinate + nadp c Nicotinamide adenine dinucleotide phosphate | cytosol | 1.3.1.26 | WP_004197279 | -
h2o c+nadp c+sucsal c→2.0h c+nadph c+succ c | sucsal c Succinic semialdehyde + nadp c Nicotinamide adenine dinucleotide phosphate + h2o c H2O H2O -> 2 h c H+ + nadph c Nicotinamide adenine dinucleotide phosphate - reduced + succ c Succinate | cytosol | 1.2.1.79, 1.2.1.16 | WP_002951091 | -
2dhp c+h c+nadph c→nadp c+pant R c | h c H+ + nadph c Nicotinamide adenine dinucleotide phosphate - reduced + 2dhp c 2-Dehydropantoate -> nadp c Nicotinamide adenine dinucleotide phosphate + pant R c (R)-Pantoate | cytosol | 1.1.1.169 | WP_014621038 | -
nadph c+o2 c+hgentis c⇌co2 c+nadp c+genald c | nadph c Nicotinamide adenine dinucleotide phosphate - reduced + hgentis c Homogentisate C8H7O4 + o2 c O2 O2 <-> co2 c CO2 CO2 + nadp c Nicotinamide adenine dinucleotide phosphate + genald c Genald | cytosol | - | - | -
icit c+nadp c⇌akg c+co2 c+nadph c | icit c Isocitrate + nadp c Nicotinamide adenine dinucleotide phosphate <-> akg c 2-Oxoglutarate + nadph c Nicotinamide adenine dinucleotide phosphate - reduced + co2 c CO2 CO2 | cytosol | 1.1.1.42 | WP_014621727 or WP_011681247 | -
4abut c+akg c→glu L c+sucsal c | 4abut c 4-Aminobutanoate + akg c 2-Oxoglutarate -> sucsal c Succinic semialdehyde + glu L c L-Glutamate | cytosol | 2.6.1.19 | WP_011680827 | -
akg c+cys L c⇌glu L c+mercppyr c | akg c 2-Oxoglutarate + cys L c L-Cysteine <-> glu L c L-Glutamate + mercppyr c Mercaptopyruvate | cytosol | 2.6.1.1, 2.6.1.3 | WP_011680586 or WP_014621227 or WP_014621460 or WP_011226456 or WP_014621827 | -
akg c+trp L c⇌glu L c+indpyr c | akg c 2-Oxoglutarate + trp L c L-Tryptophan <-> indpyr c Indolepyruvate C11H8NO3 + glu L c L-Glutamate | cytosol | 2.6.1.27 | WP_011680586 or WP_014621227 or WP_014621460 or WP_011226456 or WP_011680761 or WP_014621827 | -
akg c+ala L c⇌glu L c+pyr c | akg c 2-Oxoglutarate + ala L c L-Alanine <-> glu L c L-Glutamate + pyr c Pyruvate | cytosol | 2.6.1.2 | WP_011680586 or WP_014621227 or WP_014621460 or WP_011226456 or WP_011680761 or WP_014621827 | -
glu L c+h2o c+nad c⇌akg c+2.0h c+nadh c+nh3 c | glu L c L-Glutamate + nad c Nicotinamide adenine dinucleotide + h2o c H2O H2O <-> akg c 2-Oxoglutarate + 2 h c H+ + nadh c Nicotinamide adenine dinucleotide - reduced + nh3 c Ammonia | cytosol | 1.4.1.3, 1.4.1.4, 1.4.1.2 | WP_011680803 | -
akg c+2.0h c+24dab c→aspsa c+glu L c | akg c 2-Oxoglutarate + 2 h c H+ + 24dab c L-2,4-Diaminobutanoate -> glu L c L-Glutamate + aspsa c L-Aspartate 4-semialdehyde | cytosol | 2.6.1.76 | WP_011680827 | -
aspsa c+pyr c→23dhdp c+h c+2.0h2o c | aspsa c L-Aspartate 4-semialdehyde + pyr c Pyruvate -> 23dhdp c 2,3-Dihydrodipicolinate + h c H+ + 2 h2o c H2O H2O | cytosol | - | WP_014608458 | -
h c+nadph c+copre6 c→nadp c+codhpre6 c | h c H+ + nadph c Nicotinamide adenine dinucleotide phosphate - reduced + copre6 c Cobalt-precorrin 6 -> nadp c Nicotinamide adenine dinucleotide phosphate + codhpre6 c Cobalt-dihydro-precorrin 6 | cytosol | 1.3.1.54 | - | -
nadp c+2ppoh c⇌h c+nadph c+acetone c | nadp c Nicotinamide adenine dinucleotide phosphate + 2ppoh c 2-Propanol <-> h c H+ + nadph c Nicotinamide adenine dinucleotide phosphate - reduced + acetone c Acetone | cytosol | 1.1.1.80 | WP_011681096 | -
atp c+h c+23dpg c→adp c+pi c+cdpg c | h c H+ + 23dpg c 2 3 Disphospho D glycerate C3H3O10P2 + atp c ATP C10H12N5O13P3 -> pi c Phosphate + adp c ADP C10H12N5O10P2 + cdpg c Cyclic 2,3-bisphospho-D-glycerate | cytosol | - | - | -
h2o c+cdpg c→2.0h c+23dpg c | cdpg c Cyclic 2,3-bisphospho-D-glycerate + h2o c H2O H2O -> 2 h c H+ + 23dpg c 2 3 Disphospho D glycerate C3H3O10P2 | cytosol | - | - | -
h2o c+23dpg c→3pg c+pi c | 23dpg c 2 3 Disphospho D glycerate C3H3O10P2 + h2o c H2O H2O -> pi c Phosphate + 3pg c 3-Phospho-D-glycerate | cytosol | - | - | -
3pg c+nad c→3php c+h c+nadh c | nad c Nicotinamide adenine dinucleotide + 3pg c 3-Phospho-D-glycerate -> h c H+ + nadh c Nicotinamide adenine dinucleotide - reduced + 3php c 3-Phosphohydroxypyruvate | cytosol | 1.1.1.95 | WP_014621846 | -
cbp c+orn c⇌citr L c+h c+pi c | orn c Ornithine + cbp c Carbamoyl phosphate <-> pi c Phosphate + h c H+ + citr L c L-Citrulline | cytosol | 2.1.3.3 | WP_014621346 or WP_002947266 | -
asp L c+atp c+citr L c→amp c+argsuc c+h c+ppi c | citr L c L-Citrulline + asp L c L-Aspartate + atp c ATP C10H12N5O13P3 -> amp c AMP C10H12N5O7P + argsuc c N(omega)-(L-Arginino)succinate + h c H+ + ppi c Diphosphate | cytosol | 6.3.4.5 | WP_002953531 | -
argsuc c⇌arg L c+fum c | argsuc c N(omega)-(L-Arginino)succinate <-> arg L c L-Arginine + fum c Fumarate | cytosol | 4.3.2.1 | WP_002953530 | -
0.488ala L c+0.281arg L c+0.229asn L c+0.229asp L c+40.0atp c+0.087cys L c+0.25gln L c+0.25glu L c+0.582gly c+0.09his L c+0.276ile L c+0.428leu L c+0.326lys L c+0.146met L c+0.176phe L c+0.21pro L c+0.205ser L c+0.241thr L c+0.054trp L c+0.131tyr L c+0.402val L c→40.0adp c+40.0pi c+protein c | 0.241 thr L c L-Threonine + 0.281 arg L c L-Arginine + 0.582 gly c Glycine + 0.25 glu L c L-Glutamate + 0.229 asn L c L-Asparagine + 0.09 his L c L-Histidine + 0.054 trp L c L-Tryptophan + 0.488 ala L c L-Alanine + 0.402 val L c L-Valine + 0.087 cys L c L-Cysteine + 0.131 tyr L c L-Tyrosine + 0.21 pro L c L-Proline + 0.276 ile L c L-Isoleucine + 0.428 leu L c L-Leucine + 0.146 met L c L-Methionine + 0.326 lys L c L-Lysine + 0.229 asp L c L-Aspartate + 0.176 phe L c L-Phenylalanine + 0.205 ser L c L-Serine + 40 atp c ATP C10H12N5O13P3 + 0.25 gln L c L-Glutamine -> 40 pi c Phosphate + 40 adp c ADP C10H12N5O10P2 + protein c Torasemide-M3 | cytosol | - | - | -
pep c+skm5p c⇌3psme c+pi c | skm5p c Shikimate 5-phosphate + pep c Phosphoenolpyruvate <-> pi c Phosphate + 3psme c 5-O-(1-Carboxyvinyl)-3-phosphoshikimate | cytosol | 2.5.1.19 | WP_014621370 | -
3psme c→chor c+pi c | 3psme c 5-O-(1-Carboxyvinyl)-3-phosphoshikimate -> pi c Phosphate + chor c Chorismate | cytosol | 4.2.3.5 | WP_011225712 | -
chor c+gln L c→4adcho c+glu L c | chor c Chorismate + gln L c L-Glutamine -> 4adcho c 4-amino-4-deoxychorismate + glu L c L-Glutamate | cytosol | 2.6.1.85 | - | -
4adcho c→4abz c+h c+pyr c | 4adcho c 4-amino-4-deoxychorismate -> h c H+ + 4abz c 4-Aminobenzoate + pyr c Pyruvate | cytosol | 4.1.3.38 | WP_014621887 | -
4abz c+2ahhmp c→dhpt c+h2o c | 2ahhmp c 2 Amino 4 hydroxy 6 hydroxymethyl 7 8 dihydropteridine C7H9N5O2 + 4abz c 4-Aminobenzoate -> dhpt c Dihydropteroate + h2o c H2O H2O | cytosol | - | WP_002953386 | -
4abz c+6hmhptpp c→dhpt c+ppi c | 6hmhptpp c 6-hydroxymethyl-dihydropterin pyrophosphate + 4abz c 4-Aminobenzoate -> dhpt c Dihydropteroate + ppi c Diphosphate | cytosol | 2.5.1.15 | WP_002953386 | -
4abz c+2ahhmd c→dhpt c | 4abz c 4-Aminobenzoate + 2ahhmd c 2 Amino 4 hydroxy 6 hydroxymethyl 7 8 dihydropteridine diphosphate C7H8N5O8P2 -> dhpt c Dihydropteroate | cytosol | - | WP_002953386 | -
co2 c+h2o c⇌h c+hco3 c | co2 c CO2 CO2 + h2o c H2O H2O <-> h c H+ + hco3 c Bicarbonate | cytosol | 4.2.1.1 | - | -
h c+nadh c+2tcc c→nad c+sec c | h c H+ + nadh c Nicotinamide adenine dinucleotide - reduced + 2tcc c 2-(sulfomethyl)thiazolidine-4-carboxylic acid -> sec c Sulfoethylcysteine + nad c Nicotinamide adenine dinucleotide | cytosol | - | - | -
mal D c+nad c→co2 c+nadh c+pyr c | nad c Nicotinamide adenine dinucleotide + mal D c D-Malate -> nadh c Nicotinamide adenine dinucleotide - reduced + co2 c CO2 CO2 + pyr c Pyruvate | cytosol | 1.1.1.83 | WP_014621727 or WP_011681247 | -
nadh c+1p3h5c c→nad c+4hpro LT c | nadh c Nicotinamide adenine dinucleotide - reduced + 1p3h5c c L 1 Pyrroline 3 hydroxy 5 carboxylate C5H6NO3 -> 4hpro LT c Trans 4 Hydroxy L proline C5H9NO3 + nad c Nicotinamide adenine dinucleotide | cytosol | - | WP_011226616 | -
atp c+8.0coa c+7.0fad c+7.0nad c+hepedecacid c→7.0accoa c+amp c+7.0fadh2 c+7.0nadh c+ppcoa c+ppi c | 7 fad c Flavin adenine dinucleotide oxidized + 7 nad c Nicotinamide adenine dinucleotide + atp c ATP C10H12N5O13P3 + 8 coa c Coenzyme A + hepedecacid c Heptadecenoic acid -> amp c AMP C10H12N5O7P + 7 accoa c Acetyl-CoA + 7 nadh c Nicotinamide adenine dinucleotide - reduced + ppi c Diphosphate + 7 fadh2 c Flavin adenine dinucleotide reduced + ppcoa c Propanoyl-CoA | cytosol | - | WP_014621375 or WP_002949770 | -
accoa c+h c+malACP c→actACP c+co2 c+coa c | accoa c Acetyl-CoA + h c H+ + malACP c Malonyl-[acyl-carrier protein] -> actACP c Acetoacetyl-ACP + co2 c CO2 CO2 + coa c Coenzyme A | cytosol | 2.3.1.180 | WP_002949773 | -
coa c+pheacgly c⇌gly c+phaccoa c | pheacgly c Phenylacetylglycine + coa c Coenzyme A <-> gly c Glycine + phaccoa c Phenylacetyl-CoA | cytosol | - | WP_014608655 | -
gly c+nad c+thf c→co2 c+mlthf c+nadh c+nh4 c | gly c Glycine + nad c Nicotinamide adenine dinucleotide + thf c 5,6,7,8-Tetrahydrofolate -> nadh c Nicotinamide adenine dinucleotide - reduced + co2 c CO2 CO2 + mlthf c 5,10-Methylenetetrahydrofolate + nh4 c Ammonium | cytosol | 1.8.1.4, 1.4.4.2, 2.1.2.10 | - | -
mlthf c+nad c→methf c+nadh c | mlthf c 5,10-Methylenetetrahydrofolate + nad c Nicotinamide adenine dinucleotide -> nadh c Nicotinamide adenine dinucleotide - reduced + methf c 5,10-Methenyltetrahydrofolate | cytosol | 1.5.1.15 | WP_014621350 | -
2.0h c+nadh c+f430p1 c→nad c+f430p2 c | 2 h c H+ + nadh c Nicotinamide adenine dinucleotide - reduced + f430p1 c Coenzyme F390 precursor 1 -> nad c Nicotinamide adenine dinucleotide + f430p2 c Coenzyme F430 precursor 2 | cytosol | - | - | -
h c+nadh c+f430p2 c→nad c+f430p3 c | h c H+ + nadh c Nicotinamide adenine dinucleotide - reduced + f430p2 c Coenzyme F430 precursor 2 -> nad c Nicotinamide adenine dinucleotide + f430p3 c Coenzyme f430 precursor 3 | cytosol | - | - | -
f430p3 c→sf430a c | f430p3 c Coenzyme f430 precursor 3 -> sf430a c 15,17-seco-F430-17-acid | cytosol | - | - | -
h c+nadh c+34dhmald c⇌nad c+34dhoxpeg c | 34dhmald c 3,4-Dihydroxymandelaldehyde + h c H+ + nadh c Nicotinamide adenine dinucleotide - reduced <-> nad c Nicotinamide adenine dinucleotide + 34dhoxpeg c 3,4-Dihydroxyphenylethyleneglycol | cytosol | 1.1.1.1 | WP_011681096 | -
nad c+dhlpro c→h c+nadh c+lpro c | dhlpro c Dihydrolipolprotein H2S2X + nad c Nicotinamide adenine dinucleotide -> h c H+ + nadh c Nicotinamide adenine dinucleotide - reduced + lpro c Lipoylprotein S2X | cytosol | 1.8.1.4 | - | -
26dap M c+h c→co2 c+lys L c | h c H+ + 26dap M c Meso-2,6-Diaminoheptanedioate -> co2 c CO2 CO2 + lys L c L-Lysine | cytosol | 4.1.1.20 | WP_014621132 | -
atp c+lys L c+trnalys c→amp c+lystrna c+ppi c | trnalys c TRNA(Lys) + lys L c L-Lysine + atp c ATP C10H12N5O13P3 -> amp c AMP C10H12N5O7P + ppi c Diphosphate + lystrna c L-Lysine-tRNA (Lys) | cytosol | 6.1.1.6 | WP_011680974 | -
nad c+tartr M c⇌h c+nadh c+oxglyc c | tartr__M_c_Meso Tartaric acid C4H4O6 + nad c Nicotinamide adenine dinucleotide <-> h c H+ + nadh c Nicotinamide adenine dinucleotide - reduced + oxglyc_c_Oxaloglycolate C4H2O6 | cytosol | 1.1.1.93 | WP_014621727 or WP_011681247 | -
h c+nadh c+oaa c→mal L c+nad c | h c H+ + nadh c Nicotinamide adenine dinucleotide - reduced + oaa c Oxaloacetate -> nad c Nicotinamide adenine dinucleotide + mal L c L-Malate | cytosol | 1.1.1.299, 1.1.1.37 | WP_014621369 or WP_014621732 | -
lac L c+nad c⇌h c+nadh c+pyr c | nad c Nicotinamide adenine dinucleotide + lac L c L-Lactate <-> h c H+ + nadh c Nicotinamide adenine dinucleotide - reduced + pyr c Pyruvate | cytosol | 1.1.1.27 | - | -
ctp c+h c+pa160 c→cdpdhdecg c+ppi c | h c H+ + ctp c CTP C9H12N3O14P3 + pa160 c 1,2-dihexadecanoyl-sn-glycerol 3-phosphate -> cdpdhdecg c CDP-1,2-dihexadecanoylglycerol + ppi c Diphosphate | cytosol | 2.7.7.41 | WP_014608181 | -
cdpdhdecg c+glyc3p c→cmp c+h c+pgp160 c | cdpdhdecg c CDP-1,2-dihexadecanoylglycerol + glyc3p c Glycerol 3-phosphate -> h c H+ + cmp c CMP C9H12N3O8P + pgp160 c Phosphatidylglycerophosphate (dihexadecanoyl, n-C16:0) | cytosol | 2.7.8.5 | WP_002947777 | -
2.0h c+2.0nadph c+fol c→2.0nadp c+thf c | 2 h c H+ + 2 nadph c Nicotinamide adenine dinucleotide phosphate - reduced + fol c Folate -> 2 nadp c Nicotinamide adenine dinucleotide phosphate + thf c 5,6,7,8-Tetrahydrofolate | cytosol | 1.5.1.3 | WP_014621336 | -
aspsa c+nadp c+pi c⇌4pasp c+h c+nadph c | pi c Phosphate + nadp c Nicotinamide adenine dinucleotide phosphate + aspsa c L-Aspartate 4-semialdehyde <-> 4pasp c 4-Phospho-L-aspartate + h c H+ + nadph c Nicotinamide adenine dinucleotide phosphate - reduced | cytosol | 1.2.1.11 | WP_014621228 or WP_014621738 | -
asp L c+atp c⇌4pasp c+adp c | asp L c L-Aspartate + atp c ATP C10H12N5O13P3 <-> 4pasp c 4-Phospho-L-aspartate + adp c ADP C10H12N5O10P2 | cytosol | 2.7.2.4 | WP_002949766 | -
h c+h2mb4p c+nadh c→dmpp c+h2o c+nad c | h c H+ + nadh c Nicotinamide adenine dinucleotide - reduced + h2mb4p c 1-hydroxy-2-methyl-2-(E)-butenyl 4-diphosphate -> nad c Nicotinamide adenine dinucleotide + dmpp c Dimethylallyl diphosphate + h2o c H2O H2O | cytosol | 1.17.1.2 | - | -
h2o c+nad c+mmtsa c⇌2.0h c+nadh c+mmal c | mmtsa c (S)-Methylmalonate semialdehyde + nad c Nicotinamide adenine dinucleotide + h2o c H2O H2O <-> 2 h c H+ + nadh c Nicotinamide adenine dinucleotide - reduced + mmal c Methylmalonate C4H4O4 | cytosol | - | - | -
2.0h c+mlthf c+nadph c→5mthf c+nadp c | 2 h c H+ + nadph c Nicotinamide adenine dinucleotide phosphate - reduced + mlthf c 5,10-Methylenetetrahydrofolate -> nadp c Nicotinamide adenine dinucleotide phosphate + 5mthf c 5-Methyltetrahydrofolate | cytosol | 1.5.1.20 | WP_014621437 | -
3dhsk c+h c+nadph c⇌nadp c+skm c | 3dhsk c 3-Dehydroshikimate + h c H+ + nadph c Nicotinamide adenine dinucleotide phosphate - reduced <-> nadp c Nicotinamide adenine dinucleotide phosphate + skm c Shikimate | cytosol | 1.1.1.282, 1.1.1.25 | WP_014621366 | -
glc D c+nadp c→glcn c+nadph c | nadp c Nicotinamide adenine dinucleotide phosphate + glc D c D-Glucose -> nadph c Nicotinamide adenine dinucleotide phosphate - reduced + glcn c D-Gluconate | cytosol | - | WP_011680803 | -
acACP c+6.0malACP c+12.0nadph c→6.0ACP c+6.0co2 c+12.0nadp c+tetacp c | 12 nadph c Nicotinamide adenine dinucleotide phosphate - reduced + 6 malACP c Malonyl-[acyl-carrier protein] + acACP c Acetyl-ACP -> 6 co2 c CO2 CO2 + 6 ACP c Acyl carrier protein + 12 nadp c Nicotinamide adenine dinucleotide phosphate + tetacp c Tetradecanoyl-ACP | cytosol | - | WP_011681258 or WP_002949780 | -
4abutn c+h2o c+nadp c⇌4abut c+2.0h c+nadph c | nadp c Nicotinamide adenine dinucleotide phosphate + 4abutn c 4-Aminobutanal + h2o c H2O H2O <-> 4abut c 4-Aminobutanoate + 2 h c H+ + nadph c Nicotinamide adenine dinucleotide phosphate - reduced | cytosol | 1.2.1.3 | WP_002951091 | -
arab L c+h c+nadph c→nadp c+abt c | h c H+ + nadph c Nicotinamide adenine dinucleotide phosphate - reduced + arab L c L-Arabinose -> abt c L Arabinitol C5H12O5 + nadp c Nicotinamide adenine dinucleotide phosphate | cytosol | 1.1.1.2, 1.1.1.21 | WP_002951320 | -
0.163coa c+0.159fad c+0.274fmn c+0.405mqn8 c+0.188nad c+0.168nadp c+0.739pydxn c+0.281thf c→cav c | 0.274 fmn c FMN C17H19N4O9P + 0.168 nadp c Nicotinamide adenine dinucleotide phosphate + 0.159 fad c Flavin adenine dinucleotide oxidized + 0.739 pydxn c Pyridoxine + 0.405 mqn8 c Menaquinone 8 + 0.188 nad c Nicotinamide adenine dinucleotide + 0.281 thf c 5,6,7,8-Tetrahydrofolate + 0.163 coa c Coenzyme A -> cav_c_Cav c | cytosol | - | - | -
nadp c+actn R c→h c+nadph c+diact c | actn R c R Acetoin C4H8O2 + nadp c Nicotinamide adenine dinucleotide phosphate -> diact_c_Diacetyl C4H6O2 + h c H+ + nadph c Nicotinamide adenine dinucleotide phosphate - reduced | cytosol | - | WP_011681258 or WP_002949780 | -
cytd c+h c+h2o c→nh4 c+uri c | h c H+ + cytd c Cytidine + h2o c H2O H2O -> uri c Uridine + nh4 c Ammonium | cytosol | 3.5.4.5 | - | -
chor c+nh4 c→anth c+h c+h2o c+pyr c | chor c Chorismate + nh4 c Ammonium -> anth c Anthranilate + h c H+ + pyr c Pyruvate + h2o c H2O H2O | cytosol | 4.1.3.27 | WP_014621886 or WP_014621887 | -
anth c+prpp c→ppi c+pran c | anth c Anthranilate + prpp c 5-Phospho-alpha-D-ribose 1-diphosphate -> pran c N-(5-Phospho-D-ribosyl)anthranilate + ppi c Diphosphate | cytosol | 2.4.2.18 | WP_014621885 | -
pran c→2cpr5p c | pran c N-(5-Phospho-D-ribosyl)anthranilate -> 2cpr5p c 1-(2-Carboxyphenylamino)-1-deoxy-D-ribulose 5-phosphate | cytosol | 5.3.1.24 | WP_014608625 | -
ctp c+h c+3hdgggp c→ppi c+3hcdgggp c | h c H+ + 3hdgggp c 2-O-(3'-hydroxy)geranyl-3-O-geranyl-sn-glycerol + ctp c CTP C9H12N3O14P3 -> 3hcdgggp c CDP-2-O-(3'-hydroxy)geranyl-3-O-geranyl-sn-glycerol + ppi c Diphosphate | cytosol | - | - | -
h c+hdeACP c+malACP c→3ocvac11eACP c+ACP c+co2 c | hdeACP c Cis-hexadec-9-enoyl-[acyl-carrier protein] (n-C16:1) + h c H+ + malACP c Malonyl-[acyl-carrier protein] -> co2 c CO2 CO2 + ACP c Acyl carrier protein + 3ocvac11eACP c 3-oxo-cis-vacc-11-enoyl-[acyl-carrier protein] | cytosol | 2.3.1.179 | WP_011680782 | -
3ocvac11eACP c+h c+nadph c→3hcvac11eACP c+nadp c | h c H+ + nadph c Nicotinamide adenine dinucleotide phosphate - reduced + 3ocvac11eACP c 3-oxo-cis-vacc-11-enoyl-[acyl-carrier protein] -> 3hcvac11eACP c (R)-3-hydroxy-cis-vacc-11-enoyl-[acyl-carrier protein] + nadp c Nicotinamide adenine dinucleotide phosphate | cytosol | 1.1.1.100 | WP_014621399 or WP_002949780 | -
3hcvac11eACP c→h2o c+t3c11vaceACP c | 3hcvac11eACP c (R)-3-hydroxy-cis-vacc-11-enoyl-[acyl-carrier protein] -> t3c11vaceACP c Trans-3-cis-11-vacceoyl-[acyl-carrier protein] + h2o c H2O H2O | cytosol | 4.2.1.61 | WP_002885470 | -
h c+nadh c+t3c11vaceACP c→nad c+octeACP c | h c H+ + nadh c Nicotinamide adenine dinucleotide - reduced + t3c11vaceACP c Trans-3-cis-11-vacceoyl-[acyl-carrier protein] -> octeACP c Cis-octadec-11-enoyl-[acyl-carrier protein] (n-C18:1) + nad c Nicotinamide adenine dinucleotide | cytosol | 1.3.1.9 | WP_011680780 | -
h2o c+nad c+pacald c→2.0h c+nadh c+pac c | nad c Nicotinamide adenine dinucleotide + pacald c Phenylacetaldehyde + h2o c H2O H2O -> 2 h c H+ + nadh c Nicotinamide adenine dinucleotide - reduced + pac c Phenylacetic acid | cytosol | 1.2.1.5, 1.2.1.39 | WP_002951091 | -
h c+pyr c+thmpp c→co2 c+2ahethmpp c | h c H+ + pyr c Pyruvate + thmpp c Thiamine diphosphate -> co2 c CO2 CO2 + 2ahethmpp_c_2-(alpha-Hydroxyethyl)thiamine diphosphate | cytosol | - | - | -
pyr c+2ahethmpp c→alac S c+thmpp c | pyr c Pyruvate + 2ahethmpp_c_2-(alpha-Hydroxyethyl)thiamine diphosphate -> thmpp c Thiamine diphosphate + alac S c (S)-2-Acetolactate | cytosol | - | WP_014622011 or WP_002950643 or WP_011226635 | -
lpam c+hethmpp c⇌thmpp c+adhlam c | hethmpp_c_Hydroxy ethyl Thiamin diphosphate + lpam_c_Lipoamide C8H15NOS2 <-> adhlam c S-Acetyldihydrolipoamide + thmpp c Thiamine diphosphate | cytosol | - | WP_002948709 or WP_002950819 | -
csn c+h c+h2o c→nh4 c+ura c | h c H+ + csn c Cytosine + h2o c H2O H2O -> ura c Uracil + nh4 c Ammonium | cytosol | 3.5.4.1 | - | -
atp c+nh4 c+uaagmda c→adp c+h c+pi c+uaagtmda c | uaagmda c Undecaprenyl-diphospho-N-acetylmuramoyl-(N-acetylglucosamine)-L-ala-D-glu-meso-2,6-diaminopimeloyl-D-ala-D-ala + atp c ATP C10H12N5O13P3 + nh4 c Ammonium -> pi c Phosphate + adp c ADP C10H12N5O10P2 + h c H+ + uaagtmda c Undecaprenyl-diphospho-N-acetylmuramoyl-(N-acetylglucosamine)-L-alanyl-D-glutaminyl-meso-2,6-diaminopimeloyl-D-alanyl-D-alanine | cytosol | 6.3.1.2 | WP_011681641 | -
cys L c+h c+nadh c+7ohp c→nad c+ser L c+7mhp c | h c H+ + nadh c Nicotinamide adenine dinucleotide - reduced + 7ohp c 7-oxoheptanoic acid + cys L c L-Cysteine -> 7mhp c 7-mercaptoheptanoic acid + nad c Nicotinamide adenine dinucleotide + ser L c L-Serine | cytosol | - | - | -
atp c+thr L c+7mhp c→adp c+h c+pi c+7mht c | thr L c L-Threonine + 7mhp c 7-mercaptoheptanoic acid + atp c ATP C10H12N5O13P3 -> pi c Phosphate + adp c ADP C10H12N5O10P2 + h c H+ + 7mht c 7-mercaptoheptanoylthreonine | cytosol | - | - | -
nad c+3hmbcoa c⇌h c+nadh c+2maacoa c | 3hmbcoa c (S)-3-Hydroxy-2-methylbutyryl-CoA + nad c Nicotinamide adenine dinucleotide <-> h c H+ + nadh c Nicotinamide adenine dinucleotide - reduced + 2maacoa c 2-Methyl-3-acetoacetyl-CoA | cytosol | 1.1.1.35, 1.1.1.178 | WP_002949780 | -
acACP c+h c+malACP c→ACP c+actACP c+co2 c | h c H+ + malACP c Malonyl-[acyl-carrier protein] + acACP c Acetyl-ACP -> actACP c Acetoacetyl-ACP + co2 c CO2 CO2 + ACP c Acyl carrier protein | cytosol | 2.3.1.180, 2.3.1.179, 2.3.1.86, 2.3.1.85, 2.3.1.41 | WP_011680782 | -
2obut c+h c+pyr c→2ahbut c+co2 c | h c H+ + 2obut c 2-Oxobutanoate + pyr c Pyruvate -> co2 c CO2 CO2 + 2ahbut c (S)-2-Aceto-2-hydroxybutanoate | cytosol | 2.2.1.6 | WP_014622011 or WP_002950643 | -
2.0h2o c+nad c+glcurn c⇌glcr c+3.0h c+nadh c | glcurn_c_D Glucurone C6H8O6 + nad c Nicotinamide adenine dinucleotide + 2 h2o c H2O H2O <-> 3 h c H+ + nadh c Nicotinamide adenine dinucleotide - reduced + glcr c D-Glucarate | cytosol | 1.2.1.3 | WP_002951091 | -
dad 2 c+h c+h2o c→din c+nh4 c | h c H+ + dad 2 c Deoxyadenosine + h2o c H2O H2O -> din c Deoxyinosine + nh4 c Ammonium | cytosol | 3.5.4.4 | WP_011225786 | -
atp c+dnad c+nh4 c→amp c+h c+nad c+ppi c | dnad c Deamino-NAD+ + atp c ATP C10H12N5O13P3 + nh4 c Ammonium -> amp c AMP C10H12N5O7P + h c H+ + nad c Nicotinamide adenine dinucleotide + ppi c Diphosphate | cytosol | 6.3.5.1, 6.3.1.5 | WP_002949400 | -
h c+malACP c+tdeACP c→3ocpalm9eACP c+ACP c+co2 c | h c H+ + malACP c Malonyl-[acyl-carrier protein] + tdeACP c Cis-tetradec-7-enoyl-[acyl-carrier protein] (n-C14:1) -> 3ocpalm9eACP c 3-oxo-cis-palm-9-eoyl-[acyl-carrier protein] + co2 c CO2 CO2 + ACP c Acyl carrier protein | cytosol | 2.3.1.41 | WP_011680782 | -
3ocpalm9eACP c+h c+nadph c→3hcpalm9eACP c+nadp c | h c H+ + nadph c Nicotinamide adenine dinucleotide phosphate - reduced + 3ocpalm9eACP c 3-oxo-cis-palm-9-eoyl-[acyl-carrier protein] -> 3hcpalm9eACP c (R)-3-hydroxy-cis-palm-9-eoyl-[acyl-carrier protein] + nadp c Nicotinamide adenine dinucleotide phosphate | cytosol | 1.1.1.100 | WP_014621399 or WP_002949780 | -
3hcpalm9eACP c→h2o c+t3c9palmeACP c | 3hcpalm9eACP c (R)-3-hydroxy-cis-palm-9-eoyl-[acyl-carrier protein] -> h2o c H2O H2O + t3c9palmeACP c Trans-3-cis-9-palmitoleoyl-[acyl-carrier protein] | cytosol | 4.2.1.61 | WP_002885470 | -
h c+orot5p c→co2 c+ump c | h c H+ + orot5p c Orotidine 5'-phosphate -> co2 c CO2 CO2 + ump c UMP C9H11N2O9P | cytosol | 4.1.1.23 | WP_014621553 | -
atp c+ump c⇌adp c+udp c | atp c ATP C10H12N5O13P3 + ump c UMP C9H11N2O9P <-> adp c ADP C10H12N5O10P2 + udp c UDP C9H11N2O12P2 | cytosol | 2.7.4.22, 2.7.4.14, 2.7.4.4 | WP_014621653 or WP_002949867 | -
glu5p c+h c+nadh c→glu5sa c+nad c+pi c | glu5p c L-Glutamate 5-phosphate + h c H+ + nadh c Nicotinamide adenine dinucleotide - reduced -> pi c Phosphate + nad c Nicotinamide adenine dinucleotide + glu5sa c L-Glutamate 5-semialdehyde | cytosol | 1.2.1.41 | WP_014621940 | -
glu5sa c→1pyr5c c+h c+h2o c | glu5sa c L-Glutamate 5-semialdehyde -> h c H+ + 1pyr5c c 1-Pyrroline-5-carboxylate + h2o c H2O H2O | cytosol | - | - | -
1pyr5c c+2.0h c+nadh c→nad c+pro L c | 2 h c H+ + nadh c Nicotinamide adenine dinucleotide - reduced + 1pyr5c c 1-Pyrroline-5-carboxylate -> pro L c L-Proline + nad c Nicotinamide adenine dinucleotide | cytosol | 1.5.1.2, 1.5.99.8 | WP_011226616 | -
nad c+pphn c→34hpp c+co2 c+nadh c | pphn c Prephenate + nad c Nicotinamide adenine dinucleotide -> nadh c Nicotinamide adenine dinucleotide - reduced + co2 c CO2 CO2 + 34hpp c 3-(4-Hydroxyphenyl)pyruvate | cytosol | 1.3.1.12 | WP_014621368 | -